output_orthofinder_from_HS (PaulineGHG/aucomana): genome-scale metabolic model of an organism or community that the file does not name
File output_orthofinder_from_HS.sbml in the GitHub repository PaulineGHG/aucomana.

The model has 1504 reactions, 1824 metabolites and 1174 genes. Metabolites by compartment: cytosol 1752, extracellular 72.

Subsystems (reactions, genes):
- Reactions with no subsystem: 509, 519
- oleate beta-oxidation: 30, 10
- tRNA charging: 20, 23
- mixed acid fermentation: 16, 37
- palmitate biosynthesis II (type II fatty acid synthase): 15, 5
- heterolactic fermentation: 14, 22
- gluconeogenesis I: 13, 20
- purine nucleobases degradation II (anaerobic): 13, 21
- superpathway of pyrimidine deoxyribonucleotides de novo biosynthesis (E. coli): 13, 13
- Bifidobacterium shunt: 12, 19
- glycolysis I (from glucose 6-phosphate): 12, 19
- mycolate biosynthesis: 12, 6
- peptidoglycan recycling I: 11, 15
- glycolysis III (from glucose): 11, 16
- glycolysis II (from fructose 6-phosphate): 11, 18
- formaldehyde assimilation III (dihydroxyacetone cycle): 10, 17
- TCA cycle I (prokaryotic): 10, 18
- tRNA processing: 10, 5
- L-histidine biosynthesis: 10, 8
- Calvin-Benson-Bassham cycle: 9, 13
- gluconeogenesis III: 9, 17
- gluconeogenesis II (Methanobacterium thermoautotrophicum): 9, 13
- methylaspartate cycle: 9, 16
- reductive TCA cycle I: 9, 17
- L-lysine biosynthesis I: 9, 11
- streptorubin B biosynthesis: 9, 4
- folate transformations I: 8, 7
- Rubisco shunt: 8, 12
- methylerythritol phosphate pathway II: 8, 7
- TCA cycle II (plants and fungi): 8, 16
- TCA cycle III (animals): 8, 18
- glycolysis IV (plant cytosol): 8, 14
- N10-formyl-tetrahydrofolate biosynthesis: 8, 7
- folate transformations II: 8, 7
- (S)-lactate fermentation to propanoate, acetate and hydrogen: 8, 25
- L-arginine biosynthesis II (acetyl cycle): 8, 11
- L-arginine biosynthesis III (via N-acetyl-L-citrulline): 8, 10
- partial TCA cycle (obligate autotrophs): 8, 12
- TCA cycle V (2-oxoglutarate synthase): 8, 15
- TCA cycle IV (2-oxoglutarate decarboxylase): 8, 14
- TCA cycle VI (Helicobacter): 8, 14
- pyrimidine deoxyribonucleotides de novo biosynthesis I: 8, 11
- UDP-N-acetylmuramoyl-pentapeptide biosynthesis I (meso-diaminopimelate containing): 8, 9
- enterobactin biosynthesis: 8, 4
- flavin biosynthesis I (bacteria and plants): 8, 6
- formaldehyde assimilation II (assimilatory RuMP Cycle): 7, 12
- methylerythritol phosphate pathway I: 7, 6
- glycolysis V (Pyrococcus): 7, 11
- superpathway of glucose and xylose degradation: 7, 13
- Entner-Doudoroff pathway I: 7, 11
- ethylene biosynthesis V (engineered): 7, 8
- UDP-N-acetylmuramoyl-pentapeptide biosynthesis II (lysine-containing): 7, 8
- TCA cycle VII (acetate-producers): 7, 11
- fatty acid beta-oxidation I: 7, 6
- C4 photosynthetic carbon assimilation cycle, PEPCK type: 7, 5
- UMP biosynthesis II: 7, 18
- pyrimidine deoxyribonucleotides de novo biosynthesis III: 7, 10
- pyrimidine deoxyribonucleotides de novo biosynthesis II: 7, 8
- flavin biosynthesis III (fungi): 7, 6
- pyridoxal 5'-phosphate biosynthesis I: 7, 8
- anaerobic energy metabolism (invertebrates, mitochondrial): 6, 10
- C4 photosynthetic carbon assimilation cycle, NAD-ME type: 6, 6
- ubiquinol-8 biosynthesis (prokaryotic): 6, 7
- TCA cycle VIII (Chlamydia): 6, 14
- formaldehyde assimilation I (serine pathway): 6, 10
- glycerol degradation to butanol: 6, 9
- superpathway of fermentation (Chlamydomonas reinhardtii): 6, 14
- 3-hydroxypropanoate/4-hydroxybutanate cycle: 6, 11
- reductive TCA cycle II: 6, 14
- glyoxylate cycle: 6, 9
- purine ribonucleosides degradation: 6, 3
- L-arginine biosynthesis IV (archaebacteria): 6, 9
- L-lysine biosynthesis II: 6, 8
- L-lysine biosynthesis VI: 6, 8
- UDP-N-acetylmuramoyl-pentapeptide biosynthesis III (meso-diaminopimelate containing): 6, 7
- ppGpp biosynthesis: 6, 4
- starch biosynthesis: 6, 5
- tetrapyrrole biosynthesis I (from glutamate): 6, 6
- Ac/N-end rule pathway: 6, 1
- lipid IVA biosynthesis (P. gingivalis): 6, 4
- 1,3-propanediol biosynthesis (engineered): 5, 8
- purine nucleobases degradation I (anaerobic): 5, 12
- pentose phosphate pathway (non-oxidative branch) II: 5, 7
- pentose phosphate pathway (non-oxidative branch): 5, 7
- L-leucine biosynthesis: 5, 5
- 2-methylcitrate cycle I: 5, 5
- UDP-N-acetyl-D-glucosamine biosynthesis I: 5, 4
- chorismate biosynthesis from 3-dehydroquinate: 5, 7
- Entner-Doudoroff pathway III (semi-phosphorylative): 5, 8
- 1-butanol autotrophic biosynthesis (engineered): 5, 7
- ethanolamine utilization: 5, 10
- L-isoleucine biosynthesis I (from threonine): 5, 12
- L-ornithine biosynthesis I: 5, 5
- L-glutamine biosynthesis III: 5, 5
- adenosine nucleotides degradation II: 5, 9
- inosine-5'-phosphate biosynthesis II: 5, 5
- 5-aminoimidazole ribonucleotide biosynthesis I: 5, 5
- glycogen degradation I: 5, 6
- L-arginine degradation II (AST pathway): 5, 5
- L-lysine biosynthesis III: 5, 7
- UMP biosynthesis I: 5, 8
- UMP biosynthesis III: 5, 8
- type I lipoteichoic acid biosynthesis (S. aureus): 5, 7
- pyrimidine deoxyribonucleotides de novo biosynthesis IV: 5, 10
- pyrimidine deoxyribonucleotides biosynthesis from CTP: 5, 10
- superpathway of adenosylcobalamin salvage from cobinamide I: 5, 4
- L-methionine biosynthesis I: 5, 6
- flavin biosynthesis II (archaea): 5, 5
- sucrose biosynthesis I (from photosynthesis): 5, 10
- stachyose degradation: 5, 5
- sucrose biosynthesis II: 5, 5
- glycogen degradation II: 5, 5
- L-citrulline biosynthesis: 5, 16
- adenosine nucleotides degradation I: 5, 9
- 2-carboxy-1,4-naphthoquinol biosynthesis: 5, 6
- NAD de novo biosynthesis I (from aspartate): 5, 5
- lipid IVA biosynthesis: 5, 5
- L-ascorbate degradation II (bacterial, aerobic): 5, 8
- L-ascorbate degradation I (bacterial, anaerobic): 5, 29
- NAD salvage pathway I (PNC VI cycle): 5, 5
- pyridine nucleotide cycling (plants): 5, 8
- pyridoxal 5'-phosphate salvage I: 5, 3
- pyridoxal 5'-phosphate salvage II (plants): 5, 3
- 4-amino-2-methyl-5-diphosphomethylpyrimidine biosynthesis II: 5, 5
- peptidoglycan biosynthesis II (staphylococci): 5, 7
- peptidoglycan biosynthesis IV (Enterococcus faecium): 5, 7
- tRNA-uridine 2-thiolation and selenation (bacteria): 5, 6
- galactitol degradation: 4, 25
- phosphopantothenate biosynthesis I: 4, 4
- 3-methylbutanol biosynthesis (engineered): 4, 4
- 2-methylcitrate cycle II: 4, 4
- ubiquinol-8 biosynthesis (eukaryotic): 4, 4
- GDP-mannose biosynthesis: 4, 4
- photosynthetic 3-hydroxybutanoate biosynthesis (engineered): 4, 6
- fatty acid elongation -- saturated: 4, 6
- acetylene degradation: 4, 8
- L-valine biosynthesis: 4, 9
- L-isoleucine biosynthesis III: 4, 9
- L-isoleucine biosynthesis IV: 4, 9
- pyruvate fermentation to hexanol (engineered): 4, 6
- fatty acid beta-oxidation II (peroxisome): 4, 5
- fatty acid beta-oxidation VI (peroxisome): 4, 5
- purine deoxyribonucleosides degradation I: 4, 2
- adenine and adenosine salvage III: 4, 4
- S-adenosyl-L-methionine salvage I: 4, 5
- nucleoside and nucleotide degradation (archaea): 4, 3
- adenosine deoxyribonucleotides de novo biosynthesis II: 4, 7
- inosine-5'-phosphate biosynthesis I: 4, 3
- superpathway of 5-aminoimidazole ribonucleotide biosynthesis: 4, 4
- 5-aminoimidazole ribonucleotide biosynthesis II: 4, 4
- anaerobic energy metabolism (invertebrates, cytosol): 4, 8
- D-galactose degradation I (Leloir pathway): 4, 4
- D-galacturonate degradation I: 4, 5
- L-tryptophan biosynthesis: 4, 4
- urea cycle: 4, 7
- L-arginine biosynthesis I (via L-ornithine): 4, 7
- 3-hydroxypropanoate cycle: 4, 5
- L-carnitine degradation I: 4, 4
- superpathway of adenosylcobalamin salvage from cobinamide II: 4, 4
- adenosylcobinamide-GDP salvage from cobinamide I: 4, 3
- CMP-3-deoxy-D-manno-octulosonate biosynthesis: 4, 4
- L-methionine biosynthesis II (plants): 4, 6
- pyrimidine deoxyribonucleosides salvage: 4, 3
- biotin biosynthesis from 8-amino-7-oxononanoate I: 4, 4
- pyrimidine deoxyribonucleotide phosphorylation: 4, 5
- coenzyme A biosynthesis I (prokaryotic): 4, 3
- guanosine deoxyribonucleotides de novo biosynthesis II: 4, 7
- siroheme biosynthesis: 4, 1
- folate polyglutamylation: 4, 2
- pyruvate fermentation to propanoate I: 4, 11
- superpathway of glyoxylate cycle and fatty acid degradation: 4, 10
- incomplete reductive TCA cycle: 4, 12
- D-galactarate degradation I: 4, 6
- photorespiration: 4, 5
- guanosine ribonucleotides de novo biosynthesis: 4, 4
- glycolate and glyoxylate degradation I: 4, 7
- D-glucarate degradation I: 4, 7
- NAD/NADP-NADH/NADPH cytosolic interconversion (yeast): 4, 4
- glycogen biosynthesis I (from ADP-D-Glucose): 4, 4
- UDP-N-acetyl-D-glucosamine biosynthesis II: 4, 4
- glucose and glucose-1-phosphate degradation: 4, 4
- UDP-N-acetyl-D-galactosamine biosynthesis II: 4, 5
- guanosine nucleotides degradation III: 4, 9
- inosine 5'-phosphate degradation: 4, 9
- C4 photosynthetic carbon assimilation cycle, NADP-ME type: 4, 3
- heme b biosynthesis I (aerobic): 4, 5
- L-rhamnose degradation I: 4, 4
- peptidoglycan biosynthesis V (beta-lactam resistance): 4, 4
- xyloglucan degradation II (exoglucanase): 4, 4
- peptidoglycan maturation (meso-diaminopimelate containing): 4, 8
- lipid IVA biosynthesis (P. putida): 4, 4
- polymyxin resistance: 4, 4
- peptidoglycan recycling II: 4, 8
- lipid A-core biosynthesis (E. coli K-12): 4, 4
- CDP-diacylglycerol biosynthesis II: 3, 4
- L-idonate degradation: 3, 5
- chitin degradation to ethanol: 3, 4
- PWY1ZNC-1: 3, 4
- pentose phosphate pathway (partial): 3, 4
- ubiquinol-9 biosynthesis (prokaryotic): 3, 3
- dTDP-D-desosamine biosynthesis: 3, 3
- dTDP-N-acetylviosamine biosynthesis: 3, 3
- citrate lyase activation: 3, 3
- L-selenocysteine biosynthesis I (bacteria): 3, 3
- 2-oxoglutarate decarboxylation to succinyl-CoA: 3, 4
- Entner-Doudoroff pathway II (non-phosphorylative): 3, 5
- chitin degradation I (archaea): 3, 3
- chitin degradation III (Serratia): 3, 2
- chitin degradation II (Vibrio): 3, 2
- N-acetyl-D-galactosamine degradation: 3, 5
- D-galactosamine and N-acetyl-D-galactosamine degradation: 3, 5
- ADP-L-glycero-beta-D-manno-heptose biosynthesis: 3, 3
- 4-deoxy-L-threo-hex-4-enopyranuronate degradation: 3, 4
- formaldehyde oxidation I: 3, 4
- pentose phosphate pathway (oxidative branch) I: 3, 4
- pyruvate fermentation to ethanol I: 3, 8
- 2'-deoxy-alpha-D-ribose 1-phosphate degradation: 3, 4
- L-lysine fermentation to acetate and butanoate: 3, 8
- pyruvate fermentation to acetate IV: 3, 8
- pyruvate fermentation to acetate II: 3, 5
- pyruvate fermentation to isobutanol (engineered): 3, 8
- L-isoleucine biosynthesis II: 3, 8
- L-glutamate degradation V (via hydroxyglutarate): 3, 7
- purine deoxyribonucleosides degradation II: 3, 2
- adenine salvage: 3, 4
- adenine and adenosine salvage V: 3, 3
- L-cysteine biosynthesis VI (reverse transsulfuration): 3, 3
- (aminomethyl)phosphonate degradation: 3, 4
- glyphosate degradation III: 3, 4
- adenosine ribonucleotides de novo biosynthesis: 3, 3
- inosine-5'-phosphate biosynthesis III: 3, 3
- L-arabinose degradation I: 3, 5
- L-homoserine biosynthesis: 3, 4
- dipicolinate biosynthesis: 3, 5
- biotin-carboxyl carrier protein assembly: 3, 4
- glyoxylate assimilation: 3, 4
- CDP-diacylglycerol biosynthesis I: 3, 4
- L-phenylalanine biosynthesis I: 3, 4
- L-tyrosine biosynthesis I: 3, 4
- adenosylcobalamin salvage from cobalamin: 3, 2
- adenosylcobalamin biosynthesis from adenosylcobinamide-GDP I: 3, 3
- adenosylcobinamideGDP salvage from cobinamide II: 3, 3
- UTP and CTP dephosphorylation I: 3, 5
- UTP and CTP de novo biosynthesis: 3, 4
- pyrimidine deoxyribonucleosides degradation: 3, 3
- pyrimidine ribonucleosides salvage I: 3, 2
- CMP-8-amino-3,8-dideoxy-D-manno-octulosonate biosynthesis: 3, 3
- D-arabinose degradation I: 3, 3
- D-fructuronate degradation: 3, 4
- coenzyme A biosynthesis II (eukaryotic): 3, 3
- biotin biosynthesis from 8-amino-7-oxononanoate II: 3, 3
- 2,3-dihydroxybenzoate biosynthesis: 3, 4
- dTMP de novo biosynthesis (mitochondrial): 3, 3
- tetrahydrofolate biosynthesis: 3, 3
- factor 430 biosynthesis: 3, 1
- cob(II)yrinate a,c-diamide biosynthesis I (early cobalt insertion): 3, 1
- dTDP-L-rhamnose biosynthesis: 3, 3
- dTDP-N-acetylthomosamine biosynthesis: 3, 3
- thiazole component of thiamine diphosphate biosynthesis I: 3, 4
- bacterial bioluminescence: 3, 5
- formaldehyde oxidation VII (THF pathway): 3, 2
- D-galactose detoxification: 3, 3
- glycine biosynthesis II: 3, 5
- glycine cleavage: 3, 5
- sucrose degradation II (sucrose synthase): 3, 3
- chitin derivatives degradation: 3, 5
- L-proline biosynthesis I: 3, 3
- L-Ndelta-acetylornithine biosynthesis: 3, 3
- 6-hydroxymethyl-dihydropterin diphosphate biosynthesis I: 3, 3
- 6-hydroxymethyl-dihydropterin diphosphate biosynthesis III (Chlamydia): 3, 3
- toxoflavin biosynthesis: 3, 2
- guanosine nucleotides degradation II: 3, 8
- heme b biosynthesis II (oxygen-independent): 3, 4
- nicotine biosynthesis: 3, 3
- superpathway of nicotine biosynthesis: 3, 3
- superpathway of (Kdo)2-lipid A biosynthesis: 3, 2
- L-lyxose degradation: 3, 6
- NAD(P)/NADPH interconversion: 3, 18
- NAD salvage pathway II (PNC IV cycle): 3, 3
- aerobic respiration III (alternative oxidase pathway): 3, 21
- NAD salvage pathway V (PNC V cycle): 3, 3
- nitrate reduction X (dissimilatory, periplasmic): 3, 16
- tetrapyrrole biosynthesis II (from glycine): 3, 3
- L-serine biosynthesis I: 3, 4
- glycogen biosynthesis III (from alpha-maltose 1-phosphate): 3, 3
- phosphatidylcholine acyl editing: 3, 4
- heme b biosynthesis V (aerobic): 3, 3
- 3,8-divinyl-chlorophyllide a biosynthesis III (aerobic, light independent): 3, 4
- 3,8-divinyl-chlorophyllide a biosynthesis I (aerobic, light-dependent): 3, 4
- thiamine salvage IV (yeast): 3, 3
- thiamine formation from pyrithiamine and oxythiamine (yeast): 3, 3
- allantoin degradation IV (anaerobic): 3, 5
- fatty acid salvage: 3, 4
- seleno-amino acid biosynthesis (plants): 3, 5
- guadinomine B biosynthesis: 3, 4
- stearate biosynthesis II (bacteria and plants): 3, 5
- lipoprotein posttranslational modification: 3, 3
- biotin biosynthesis from 8-amino-7-oxononanoate III: 3, 3
- adeninyl adenosylcobamide biosynthesis from adenosylcobinamide-GDP: 3, 3
- benzimidazolyl adenosylcobamide biosynthesis from adenosylcobinamide-GDP: 3, 3
- 5-hydroxybenzimidazolyl adenosylcobamide biosynthesis from adenosylcobinamide-GDP: 3, 3
- 5-methoxybenzimidazolyl adenosylcobamide biosynthesis from adenosylcobinamide-GDP: 3, 3
- 5-methoxy-6-methylbenzimidazolyl adenosylcobamide biosynthesis from adenosylcobinamide-GDP: 3, 3
- 5-methylbenzimidazolyl adenosylcobamide biosynthesis from adenosylcobinamide-GDP: 3, 3
- 2-methyladeninyl adenosylcobamide biosynthesis from adenosylcobinamide-GDP: 3, 3
- dipyrromethane cofactor biosynthesis: 3, 1
- phytate degradation I: 3, 2
- ubiquinol-7 biosynthesis (prokaryotic): 3, 3
- ubiquinol-10 biosynthesis (prokaryotic): 3, 3
- pyruvate decarboxylation to acetyl CoA: 3, 4
- queuosine biosynthesis: 3, 3
- lipid IVA biosynthesis (2,3-diamino-2,3-dideoxy-D-glucopyranose-containing): 3, 3
- thiamine salvage II: 3, 3
- CDP-diacylglycerol biosynthesis III: 2, 3
- ketogluconate metabolism: 2, 3
- L-ascorbate biosynthesis VI (engineered pathway): 2, 3
- glycerol-3-phosphate shuttle: 2, 5
- nitrate reduction IV (dissimilatory): 2, 13
- assimilatory sulfate reduction I: 2, 3
- phosphopantothenate biosynthesis III (archaebacteria): 2, 2
- ubiquinol-9 biosynthesis (eukaryotic): 2, 2
- peptidoglycan biosynthesis III (mycobacteria): 2, 3
- glycerol degradation V: 2, 2
- L-selenocysteine biosynthesis II (archaea and eukaryotes): 2, 2
- 3-dehydroquinate biosynthesis I: 2, 4
- acyl carrier protein metabolism: 2, 3
- 4-hydroxyphenylacetate degradation: 2, 2
- CMP-legionaminate biosynthesis I: 2, 2
- superpathway of glycolysis and the Entner-Doudoroff pathway: 2, 3
- L-threonine degradation IV: 2, 2
- pyruvate fermentation to ethanol III: 2, 4
- ethanol degradation I: 2, 4
- 2-deoxy-D-ribose degradation I: 2, 3
- ethanol degradation IV: 2, 3
- ethanol degradation II: 2, 5
- acetate and ATP formation from acetyl-CoA I: 2, 4
- methanogenesis from acetate: 2, 4
- gallate degradation III (anaerobic): 2, 4
- pyruvate fermentation to (S)-acetoin: 2, 7
- 2-methylpropene degradation: 2, 6
- mevalonate pathway II (archaea): 2, 5
- crotonate fermentation (to acetate and cyclohexane carboxylate): 2, 6
- (R)- and (S)-3-hydroxybutanoate biosynthesis (engineered): 2, 6
- isoprene biosynthesis II (engineered): 2, 5
- mevalonate pathway III (archaea): 2, 5
- mevalonate pathway IV (archaea): 2, 5
- 2-deoxy-D-ribose degradation II: 2, 6
- pyruvate fermentation to butanoate: 2, 6
- ketolysis: 2, 6
- pyruvate fermentation to butanol II (engineered): 2, 6
- glutaryl-CoA degradation: 2, 6
- mevalonate pathway I: 2, 5
- pyruvate fermentation to butanol I: 2, 6
- methyl tert-butyl ether degradation: 2, 6
- PWY66-429: 2, 5
- N-acetylneuraminate and N-acetylmannosamine degradation I: 2, 3
- L-cysteine biosynthesis I: 2, 4
- fatty acid beta-oxidation (peroxisome, yeast): 2, 3
- 4-aminobenzoate biosynthesis: 2, 4
- autoinducer AI-2 biosynthesis I: 2, 2
- autoinducer AI-2 biosynthesis II (Vibrio): 2, 2
- adenine and adenosine salvage I: 2, 2
- sulfate activation for sulfonation: 2, 3
- adenosine deoxyribonucleotides de novo biosynthesis: 2, 6
- L-arginine degradation III (arginine decarboxylase/agmatinase pathway): 2, 4
- putrescine biosynthesis I: 2, 4
- L-threonine degradation II: 2, 2
- trehalose degradation VI (periplasmic): 2, 3
- allantoin degradation to ureidoglycolate II (ammonia producing): 2, 2
- spermidine biosynthesis III: 2, 3
- nitric oxide biosynthesis II (mammals): 2, 3
- L-glutamate degradation II: 2, 2
- L-asparagine degradation III (mammalian): 2, 4
- L-aspartate degradation II: 2, 4
- superpathway of L-aspartate and L-asparagine biosynthesis: 2, 4
- platensimycin biosynthesis: 2, 4
- 3-dehydroquinate biosynthesis II (archaea): 2, 4
- grixazone biosynthesis: 2, 4
- spermidine biosynthesis II: 2, 4
- ectoine biosynthesis: 2, 4
- L-methionine biosynthesis IV: 2, 4
- norspermidine biosynthesis: 2, 4
- glycine betaine biosynthesis I (Gram-negative bacteria): 2, 2
- choline degradation I: 2, 2
- beta-D-glucuronide and D-glucuronate degradation: 2, 2
- trehalose degradation IV: 2, 2
- L-isoleucine biosynthesis V: 2, 2
- L-alanine biosynthesis I: 2, 2
- superoxide radicals degradation: 2, 5
- reactive oxygen species degradation: 2, 5
- CMP phosphorylation: 2, 2
- citrate degradation: 2, 2
- adenosylcobalamin biosynthesis from adenosylcobinamide-GDP II: 2, 2
- homocysteine and cysteine interconversion: 2, 3
- pyrimidine ribonucleosides salvage II: 2, 2
- pyrimidine ribonucleosides degradation: 2, 2
- purine deoxyribonucleosides salvage: 2, 1
- 3,6-anhydro-alpha-L-galactopyranose degradation: 2, 3
- guanosine deoxyribonucleotides de novo biosynthesis I: 2, 6
- vanchrobactin biosynthesis: 2, 2
- sophorosyloxydocosanoate deacetylation: 2, 1
- hydrogen to dimethyl sulfoxide electron transfer: 2, 15
- formate to dimethyl sulfoxide electron transfer: 2, 11
- dTDP-D-olivose, dTDP-D-oliose and dTDP-D-mycarose biosynthesis: 2, 2
- dTDP-D-forosamine biosynthesis: 2, 2
- dTDP-beta-L-4-epi-vancosamine biosynthesis: 2, 2
- dTDP-D-beta-fucofuranose biosynthesis: 2, 2
- dTDP-4-O-demethyl-beta-L-noviose biosynthesis: 2, 2
- dTDP-alpha-D-mycaminose biosynthesis: 2, 2
- dTDP-D-ravidosamine and dTDP-4-acetyl-D-ravidosamine biosynthesis: 2, 2
- dTDP-6-deoxy-alpha-D-allose biosynthesis: 2, 2
- dTDP-beta-L-digitoxose biosynthesis: 2, 2
- dTDP-L-megosamine biosynthesis: 2, 2
- dTDP-L-daunosamine biosynthesis: 2, 2
- dTDP-3-acetamido-3,6-dideoxy-alpha-D-glucose biosynthesis: 2, 2
- dTDP-3-acetamido-alpha-D-fucose biosynthesis: 2, 2
- dTDP-L-mycarose biosynthesis: 2, 2
- dTDP-L-olivose biosynthesis: 2, 2
- pyrimidine deoxyribonucleotides dephosphorylation: 2, 2
- thiazole component of thiamine diphosphate biosynthesis II: 2, 4
- methyl ketone biosynthesis (engineered): 2, 2
- unsaturated, even numbered fatty acid beta-oxidation: 2, 2
- polyphosphate metabolism: 2, 4
- flavin biosynthesis IV (mammalian): 2, 1
- 5,6-dimethylbenzimidazole biosynthesis I (aerobic): 2, 6
- formate to nitrite electron transfer: 2, 9
- nitrate reduction III (dissimilatory): 2, 13
- trans, trans-farnesyl diphosphate biosynthesis: 2, 2
- bisabolene biosynthesis (engineered): 2, 2
- all-trans-farnesol biosynthesis: 2, 2
- enterobacterial common antigen biosynthesis: 2, 2
- fucose degradation: 2, 2
- lactate biosynthesis (archaea): 2, 2
- GABA shunt: 2, 3
- 4-aminobutanoate degradation III: 2, 2
- pectin degradation II: 2, 2
- tetrahydrofolate salvage from 5,10-methenyltetrahydrofolate: 2, 2
- poly(glycerol phosphate) wall teichoic acid biosynthesis: 2, 2
- poly(ribitol phosphate) wall teichoic acid biosynthesis I (B. subtilis): 2, 2
- Salmonella enterica serotype O:54 O antigen biosynthesis: 2, 2
- poly(ribitol phosphate) wall teichoic acid biosynthesis II (S. aureus): 2, 2
- poly(3-O-beta-D-glucopyranosyl-N-acetylgalactosamine 1-phosphate) wall teichoic acid biosynthesis: 2, 2
- Escherichia coli serotype O:1B/Salmonella enterica serotype O:42 O antigen biosynthesis: 2, 2
- Escherichia coli serotype O:85/Salmonella enterica serotype O:17 O antigen biosynthesis: 2, 2
- glucosylglycerol biosynthesis: 2, 2
- UDP-alpha-D-glucose biosynthesis I: 2, 2
- sucrose degradation III (sucrose invertase): 2, 2
- trehalose degradation I (low osmolarity): 2, 2
- trehalose degradation V: 2, 2
- trehalose degradation II (cytosolic): 2, 3
- GDP-glucose biosynthesis: 2, 2
- N-acetylglucosamine degradation I: 2, 4
- L-glutamate biosynthesis I: 2, 12
- glutathione biosynthesis: 2, 2
- L-ornithine biosynthesis II: 2, 2
- glycerol degradation I: 2, 5
- ethylene glycol degradation: 2, 2
- glycolate and glyoxylate degradation II: 2, 3
- glycerophosphodiester degradation: 2, 6
- glycine betaine degradation I: 2, 4
- methylglyoxal degradation I: 2, 2
- PWY-5386-1: 2, 2
- 6-hydroxymethyl-dihydropterin diphosphate biosynthesis IV (Plasmodium): 2, 2
- tetrahydromonapterin biosynthesis: 2, 2
- drosopterin and aurodrosopterin biosynthesis: 2, 2
- guanine and guanosine salvage: 2, 3
- 6-hydroxymethyl-dihydropterin diphosphate biosynthesis II (Methanocaldococcus): 2, 2
- tetrahydromethanopterin biosynthesis: 2, 2
- 3,8-divinyl-chlorophyllide a biosynthesis II (anaerobic): 2, 3
- S-adenosyl-L-methionine cycle II: 2, 3
- L-methionine biosynthesis III: 2, 2
- L-threonine biosynthesis: 2, 2
- Entner-Doudoroff shunt: 2, 3
- D-glucosaminate degradation: 2, 23
- UDP-N-acetyl-D-galactosamine biosynthesis III: 2, 2
- methylglyoxal degradation V: 2, 2
- (Kdo)2-lipid A biosynthesis I: 2, 2
- N-end rule pathway I (prokaryotic): 2, 1
- fatty acid biosynthesis initiation I: 2, 3
- crotonyl-CoA/ethylmalonyl-CoA/hydroxybutyryl-CoA cycle (engineered): 2, 3
- beta-1,4-D-mannosyl-N-acetyl-D-glucosamine degradation: 2, 2
- D-mannose degradation I: 2, 22
- beta-(1,4)-mannan degradation: 2, 2
- 1,5-anhydrofructose degradation: 2, 2
- formate assimilation into 5,10-methylenetetrahydrofolate: 2, 1
- reductive acetyl coenzyme A pathway I (homoacetogenic bacteria): 2, 1
- peptidoglycan biosynthesis I (meso-diaminopimelate containing): 2, 2
- NAD phosphorylation and transhydrogenation: 2, 3
- mitochondrial NADPH production (yeast): 2, 14
- NAD phosphorylation and dephosphorylation: 2, 3